One subsystem of bin_084 (David-Lee86/min-com-choc), a genome-scale metabolic model of an organism or community that the file does not name: 3 reactions and 3 genes.

1. molybdate transport via ABC system
   ATP [cytosol] + molybdate [extracellular] + H2O [cytosol] → ADP [cytosol] + phosphate [cytosol] + molybdate [cytosol] + H+ [cytosol]

2. Cnx1 (ambiguous)
   molybdopterin adenine dinucleotide + molybdate + H+ → MoO2-molybdopterin cofactor + AMP + H2O  (cytosol)
   Genes: bin_084_contig1_501628_502866_+

3. ATP:molybdopterin adenylyltransferase
   H+ + molybdopterin + ATP → molybdopterin adenine dinucleotide + diphosphate  (cytosol)
   Genes: (bin_084_contig2_285786_286373_+) or (bin_084_contig1_501628_502866_+) or (bin_084_contig1_532999_533514_-)

Genes: bin_084_contig2_285786_286373_+, bin_084_contig1_501628_502866_+, bin_084_contig1_532999_533514_-

Subsystem: molybdenum cofactor biosynthesis